# beta-Alanine metabolism - Hydrogenophaga sp. RAC07
KEGG pathway hyr00410
Organism: Hydrogenophaga sp. RAC07 (Prokaryotes > Bacteria > Betaproteobacteria > Hydrogenophaga)
The steps and any description are KEGG's general ones. This genome's genes are matched to them by orthology.
Only part of this genome's gene assignments is listed here.
Class: Metabolism > Metabolism of other amino acids

## Reactions
- Propanoyl-CoA <=> Propenoyl-CoA. Electron-transferring flavoprotein + Propanoyl-CoA <=> Reduced electron-transferring flavoprotein + Propenoyl-CoA (R04432, EC 1.3.8.1). Catalysed by butyryl-CoA dehydrogenase: BSY239_3630.
- Propenoyl-CoA <=> 3-Hydroxypropionyl-CoA. 3-Hydroxypropionyl-CoA <=> Propenoyl-CoA + H2O (R03045, EC 4.2.1.17). Catalysed by enoyl-CoA hydratase: BSY239_3515; 3-hydroxyacyl-CoA dehydrogenase / enoyl-CoA hydratase / 3-hydroxybutyryl-CoA epimerase: BSY239_1883, BSY239_2830.
- 3-Oxopropanoate => Acetyl-CoA. 3-Oxopropanoate + CoA + NAD+ <=> Acetyl-CoA + CO2 + NADH + H+ (R00705, EC 1.2.1.18, 1.2.1.27). Catalysed by malonate-semialdehyde dehydrogenase (acetylating) / methylmalonate-semialdehyde dehydrogenase: mmsA (BSY239_3998).
- 3-Oxopropanoate => Acetyl-CoA. 3-Oxopropanoate + CoA + NADP+ <=> Acetyl-CoA + CO2 + NADPH + H+ (R00706, EC 1.2.1.18). Catalysed by malonate-semialdehyde dehydrogenase (acetylating) / methylmalonate-semialdehyde dehydrogenase: mmsA.
- 3-Oxopropanoate <=> beta-Alanine. L-Alanine + 3-Oxopropanoate <=> Pyruvate + beta-Alanine (R00907, EC 2.6.1.18). Catalysed by beta-alanine--pyruvate transaminase: BSY239_88.
- beta-Alanine <=> 3-Oxopropanoate. beta-Alanine + 2-Oxoglutarate <=> 3-Oxopropanoate + L-Glutamate (R00908, EC 2.6.1.19). Catalysed by 4-aminobutyrate aminotransferase: gabT (BSY239_4048).
- beta-Alanine => Pantothenate. ATP + (R)-Pantoate + beta-Alanine <=> AMP + Diphosphate + Pantothenate (R02473, EC 6.3.2.1). Catalysed by pantoate--beta-alanine ligase: panC (BSY239_619).
- L-Aspartate => beta-Alanine. L-Aspartate <=> beta-Alanine + CO2 (R00489, EC 4.1.1.11). Catalysed by aspartate 1-decarboxylase: panD (BSY239_2813).
- Malonyl-CoA => Acetyl-CoA. Malonyl-CoA <=> Acetyl-CoA + CO2 (R00233, EC 4.1.1.9). Catalysed by malonyl-CoA decarboxylase: BSY239_1431.
- 5,6-Dihydrouracil <=> 3-Ureidopropionate. 5,6-Dihydrouracil + H2O <=> 3-Ureidopropionate (R02269, EC 3.5.2.2). Catalysed by dihydropyrimidinase: hydA (BSY239_2130).
- 3-Ureidopropionate <=> beta-Alanine. 3-Ureidopropionate + H2O <=> beta-Alanine + CO2 + Ammonia (R00905, EC 3.5.1.6). Catalysed by beta-ureidopropionase / N-carbamoyl-L-amino-acid hydrolase: uraD (BSY239_2548), BSY239_3599.
- 3-Aminopropanal => beta-Alanine. 3-Aminopropanal + NAD+ + H2O <=> beta-Alanine + NADH + H+ (R00904, EC 1.2.1.3). Catalysed by aldehyde dehydrogenase (NAD+): BSY239_3360.
- 4-Aminobutyraldehyde => 4-Aminobutanoate. 4-Aminobutyraldehyde + NAD+ + H2O <=> 4-Aminobutanoate + NADH + H+ (R02549, EC 1.2.1.3). Catalysed by aldehyde dehydrogenase (NAD+): BSY239_3360.
